Cardiolipin Biosynthesis CL(12:0/19:0/i-20:0/i-21:0) (SMP0191445)

Organism: Homo sapiens
Category: Metabolite Pathway / Metabolic

Reactions among these elements
1. Dihydroxyacetone phosphate + NADH => Glycerol 3-phosphate + NAD; catalysed by Glycerol-3-phosphate dehydrogenase [NAD(+)], cytoplasmic (GPD1)
2. Lauroyl-CoA + Glycerol 3-phosphate => Coenzyme A + LysoPA(12:0/0:0); catalysed by Glycerol-3-phosphate acyltransferase (GPAM), glycerol-3-phosphate acyltransferase

Proteins
Glycerol-3-phosphate dehydrogenase [NAD(+)], cytoplasmic (GPD1, P21695); 1-Acyl-sn-glycerol-3-phosphate acyltransferase epsilon (AGPAT5, Q9NUQ2); Phosphatidate cytidylyltransferase 2 (CDS2, O95674); CDP-diacylglycerol--glycerol-3-phosphate 3-phosphatidyltransferase, mitochondrial (PGS1, Q32NB8); Phosphatidylglycerophosphatase and protein-tyrosine phosphatase 1 (PTPMT1, Q8WUK0); Cardiolipin synthase (CRLS1, Q9UJA2); Glycerol-3-phosphate acyltransferase

Genes in the diagram
GPAM

Metabolites
CDP-DG(i-20:0/i-21:0); Coenzyme A; Cytidine monophosphate; Cytidine triphosphate; Dihydroxyacetone phosphate; Glycerol 3-phosphate; Hydrogen Ion; Lauroyl-CoA; LysoPA(12:0/0:0); NAD; NADH; Nonadecanoyl-CoA; PG(16:0/16:0); Phosphate; Pyrophosphate; Water

Description
Cardiolipin (CL) is an important component of the inner mitochondrial membrane where it constitutes about 20% of the total lipid composition. It is essential for the optimal function of numerous enzymes that are involved in mitochondrial energy metabolism (Wikipedia). Cardiolipin biosynthesis occurs mainly in the mitochondria, but there also exists an alternative synthesis route for CDP-diacylglycerol that takes place in the endoplasmic reticulum. This second route may supplement this pathway. All membrane-localized enzymes are coloured dark green in the image. First, dihydroxyacetone phosphate (or glycerone phosphate) from glycolysis is used by the cytosolic enzyme glycerol-3-phosphate dehydrogenase [NAD(+)] to synthesize sn-glycerol 3-phosphate. Second, the mitochondrial outer membrane enzyme glycerol-3-phosphate acyltransferase esterifies an acyl-group to the sn-1 position of sn-glycerol 3-phosphate to form 1-acyl-sn-glycerol 3-phosphate (lysophosphatidic acid or LPA). Third, the enzyme 1-acyl-sn-glycerol-3-phosphate acyltransferase converts LPA into phosphatidic acid (PA or 1,2-diacyl-sn-glycerol 3-phosphate) by esterifying an acyl-group to the sn-2 position of the glycerol backbone. PA is then transferred to the inner mitochondrial membrane to continue cardiolipin synthesis. Fourth, magnesium-dependent phosphatidate cytidylyltransferase catalyzes the conversion of PA into CDP-diacylglycerol. Fifth, CDP-diacylglycerol--glycerol-3-phosphate 3-phosphatidyltransferase synthesizes phosphatidylglycerophosphate (PGP). Sixth, phosphatidylglycerophosphatase and protein-tyrosine phosphatase dephosphorylates PGP to form phosphatidylglycerol (PG). Last, cardiolipin synthase catalyzes the synthesis of cardiolipin by transferring a phosphatidyl group from a second CDP-diacylglycerol to PG. It requires a divalent metal cation cofactor.

References
PMID 16678169, PMID 21173190, PMID 22409430, PMID 16460752, PMID 24549054, PMID 7772607, PMID 14702039, PMID 17974005